Pentose phosphate pathway in Pasteurella multocida
Subsystem of KBase model GCF_000754275.1, a genome-scale metabolic model of Pasteurella multocida. It holds 15 reactions and 18 genes.
The model file names no subsystems; reactions are grouped by the subsystem or pathway that their identifiers have in BiGG, VMH, KEGG or MetaCyc, so a group may be only a fragment of its pathway.

- ATP + D-Ribose <-> ADP + H+ + ribose-5-phosphate in the cytosol. ATP:D-ribose 5-phosphotransferase (EC 2.7.1.15), encoded by DR93_RS09410.
- ribose-5-phosphate <-> D-Ribulose5-phosphate in the cytosol. D-ribose-5-phosphate aldose-ketose-isomerase (EC 5.3.1.6), encoded by DR93_RS03390 or DR93_RS03515.
- D-Ribulose5-phosphate <-> D-Xylulose5-phosphate in the cytosol. D-Ribulose-5-phosphate 3-epimerase (EC 5.1.3.1), encoded by DR93_RS02560 and DR93_RS02300.
- Glyceraldehyde3-phosphate + Sedoheptulose7-phosphate <-> ribose-5-phosphate + D-Xylulose5-phosphate in the cytosol. Sedoheptulose-7-phosphate:D-glyceraldehyde-3-phosphate glycolaldehyde transferase (EC 2.2.1.1), encoded by DR93_RS03550.
- ATP + ribose-5-phosphate <-> AMP + H+ + PRPP in the cytosol. ATP:D-ribose-5-phosphate diphosphotransferase (EC 2.7.6.1), encoded by DR93_RS08925.
- ATP + 2-keto-3-deoxygluconate <-> ADP + H+ + 2-Keto-3-deoxy-6-phosphogluconate in the cytosol. ATP:2-dehydro-3-deoxy-D-gluconate 6-phosphotransferase (EC 2.7.1.178, 2.7.1.45), encoded by DR93_RS01025.
- 2-Keto-3-deoxy-6-phosphogluconate <-> Pyruvate + Glyceraldehyde3-phosphate in the cytosol. 2-dehydro-3-deoxy-D-gluconate-6-phosphate D-glyceraldehyde-3-phosphate-lyase (EC 4.1.2.-, 4.1.2.14), encoded by DR93_RS05060 and DR93_RS01030.
- Glyceraldehyde3-phosphate + Sedoheptulose7-phosphate <-> D-fructose-6-phosphate + D-Erythrose4-phosphate in the cytosol. sedoheptulose-7-phosphate:D-glyceraldehyde-3-phosphate glyceronetransferase (EC 2.2.1.2), encoded by DR93_RS02215 and DR93_RS03545.
- deoxyribose-5-phosphate <-> Acetaldehyde + Glyceraldehyde3-phosphate in the cytosol. 2-deoxy-D-ribose-5-phosphate acetaldehyde-lyase (D-glyceraldehyde-3-phosphate-forming) (EC 4.1.2.4), encoded by DR93_RS02900.
- ADP + H+ + deoxyribose-5-phosphate <-> ATP + Thyminose in the cytosol. Deoxyribokinase (EC 2.7.1.15), encoded by DR93_RS09410.
- NADP + beta-D-Glucose 6-phosphate <-> NADPH + H+ + 6-phospho-D-glucono-1-5-lactone in the cytosol. beta-D-Glucose-6-phosphate:NADP+ 1-oxoreductase (EC 1.1.1.49), encoded by DR93_RS01925.
- H2O + 6-phospho-D-glucono-1-5-lactone -> H+ + 6-Phospho-D-gluconate in the cytosol. 6-Phospho-D-glucono-1,5-lactone lactonohydrolase (EC 3.1.1.31), encoded by DR93_RS01930.
- NADP + 6-Phospho-D-gluconate -> NADPH + CO2 + D-Ribulose5-phosphate in the cytosol. 6-Phospho-D-gluconate:NADP+ 2-oxidoreductase (decarboxylating) (EC 1.1.1.351, 1.1.1.44), encoded by DR93_RS01950.
- ATP + GLCN <-> ADP + H+ + 6-Phospho-D-gluconate in the cytosol. ATP:D-Gluconate 6-phosphotransferase (EC 2.7.1.12), encoded by DR93_RS07980.
- H2O + Gluconolactone -> H+ + GLCN in the cytosol. D-Glucono-1,5-lactone lactonohydrolase (EC 3.1.1.17), encoded by DR93_RS02400.